One subsystem of EMBL GEMs Rhizobium leguminosarum bv trifolii WSM2304, a genome-scale metabolic model of Rhizobium leguminosarum bv trifolii WSM2304: 8 reactions and 11 genes.
The model file names no subsystems; reactions are grouped by the subsystem or pathway that their identifiers have in BiGG, VMH, KEGG or MetaCyc, so a group may be only a fragment of its pathway.

1. 4 hydroxyphenylacetate 3 monooxygenase FADH2, EC 1.14.14.9
   FADH2 + O2 + 4-Hydroxyphenylacetate => FAD + H2O + 3-4-Dihydroxyphenylacetate  (cytosol)
   Genes: WP_012555150.1 or WP_012555504.1

2. 3 4 dihydroxyphenylacetate 2 3 dioxygenase, EC 1.13.11.15
   O2 + 3-4-Dihydroxyphenylacetate => H+ + 2-Hydroxy-5-carboxymethylmuconate-Semialdehyde  (cytosol)

3. 4 carboxy 2 hydroxymuconate 6 semialdehyde dehydrogenase, EC 1.2.1.60
   H2O + NAD+ + 2-Hydroxy-5-carboxymethylmuconate-Semialdehyde => 2 H+ + NADH + 5-Carboxymethyl-2-hydroxymuconate  (cytosol)
   Genes: WP_012555516.1

4. 5 carboxymethyl 2 hydroxymuconate delta isomerase, EC 5.3.3.10
   5-Carboxymethyl-2-hydroxymuconate => 5-Carboxy-2-oxohept-3-enedioate  (cytosol)
   Genes: WP_012555515.1

5. 5 carboxy 2 oxohept 3 enedioate decarboxylation
   H+ + 5-Carboxy-2-oxohept-3-enedioate => CO2 + 2-Hydroxyhepta-2-4-dienedioate  (cytosol)
   Genes: WP_012558181.1 or WP_012559400.1

6. 2hh24dd hydratase
   H2O + 2-Hydroxyhepta-2-4-dienedioate => 4-Hydroxy-2-ketopimelate  (cytosol)
   Genes: WP_012555520.1

7. 4h2kpi Lyase, EC 4.1.2.52
   4-Hydroxy-2-ketopimelate => Pyruvate + Succinic semialdehyde  (cytosol)
   Genes: WP_012558774.1 or WP_012559029.1

8. 4 hydroxyphenylacetate 3 monooxygenase nadh, EC 1.14.14.9
   H+ + NADH + O2 + 4-Hydroxyphenylacetate => H2O + NAD+ + 3-4-Dihydroxyphenylacetate  (cytosol)
   Genes: WP_012555148.1 or WP_012555150.1 or WP_012555504.1 or WP_012559765.1 or (WP_012555504.1 and WP_012559765.1)

Genes: WP_012555520.1, WP_012558774.1, WP_012559029.1, WP_012555150.1, WP_012555504.1, WP_012555516.1, WP_012555515.1, WP_012555148.1, WP_012559765.1, WP_012558181.1, WP_012559400.1

Subsystem: 4 hydroxyphenylacetate catabolism